AGORA2 Bifidobacterium bifidum S17: CoA synthesis
Organism: Bifidobacterium bifidum S17
8 reactions and 6 genes.

reaction | equation | compartment | EC | gene rule | PMID
acyl-carrier protein synthase | apoprotein + CoA → acyl carrier protein + H+ + adenosine 3,5-bismonophosphate(4-) | cytosol | 2.7.8.7 | 883062.8.peg.1654 | -
2 dehydropantoate 2 reductase | 2-Dehydropantoate + H+ + NADPH ⇌ NADP+ + (R)-Pantoate | cytosol | 1.1.1.169 | 883062.8.peg.193 or 883062.8.peg.195 | -
Pantothenate Kinase | ATP + (R)-Pantothenate → D-4-Phosphopantothenate + ADP + H+ | cytosol | 2.7.1.33 | 883062.5.1357_9.peg | -
Phosphopantothenate-Cysteine Ligase | D-4-Phosphopantothenate + ATP + L-cysteine → N-((R)-4-Phosphopantothenoyl)-L-cysteine + AMP + H+ + Diphosphate | cytosol | 6.3.2.-, 6.3.2.5 | - | -
Phosphopantothenoylcysteine Decarboxylase | N-((R)-4-Phosphopantothenoyl)-L-cysteine + H+ → CO2 + Pantetheine 4-phosphate | cytosol | 4.1.1.36 | - | -
Phosphopantetheine Adenylyltransferase (Ec 2.7.7.3) | ATP + H+ + Pantetheine 4-phosphate → Dephospho-CoA + Diphosphate | cytosol | - | 883062.5.357_15.peg | -
Dephospho Coenzyme A Kinase | ATP + Dephospho-CoA → ADP + CoA + H+ | cytosol | 2.7.1.24 | 883062.5.800_12.peg | -
ATP:Pantothenate 4-Phosphotransferase | ATP + pantetheine ⇌ ADP + H+ + Pantetheine 4-phosphate | cytosol | 2.7.1.33 | 883062.5.1357_9.peg | -

Genes: 883062.8.peg.1654, 883062.5.800_12.peg, 883062.8.peg.193, 883062.8.peg.195, 883062.5.1357_9.peg, 883062.5.357_15.peg